myo-inositol biosynthesis in an organism or community that the file does not name
Subsystem of BO (cumbof/muODE), a genome-scale metabolic model of an organism or community that the file does not name. It holds 4 reactions and 1 gene.

1. 1D-myo-inositol-3-phosphate lyase (isomerizing) (rxn05072_c0), EC 5.5.1.4
   D-glucose-6-phosphate <=> Inositol 3-phosphate  (cytosol)
   Genes: CP012938_1_1581
   KEGG R07324; MetaNetX MNXR101575

2. 1D-myo-inositol-3-phosphate lyase (isomerizing) (rxn15668_c0), EC 5.5.1.4
   6-O-phosphonato-alpha-D-glucopyranose <=> Inositol 3-phosphate  (cytosol)
   Genes: CP012938_1_1581

3. 1D-myo-inositol-3-phosphate lyase (isomerizing) (rxn15669_c0), EC 5.5.1.4
   beta-D-Glucose 6-phosphate <=> Inositol 3-phosphate  (cytosol)
   Genes: CP012938_1_1581

4. myo-Inositol Synthesis (rxn33927_c0), EC 5.5.1.4
   H2O + D-glucose-6-phosphate => Phosphate + L-Inositol  (cytosol)
   Genes: CP012938_1_1581